Path2Models BMID000000142806: Biotin metabolism
Organism: Sinorhizobium meliloti 2011
10 reactions and 16 genes.
The model assigns no subsystems; reactions are grouped by the KEGG pathway of their KEGG reaction, so a group may be only a fragment of its pathway. Arrows are two-way because the pipeline did not curate directions.

- H(+) + AMP + Holo-[carboxylase] <-> biotinyl-5'-AMP + Apo-[carboxylase] in the intracellular. Biotinyl-5'-AMP:apo-[carboxylase] ligase (AMP-forming) (EC 6.3.4.10, 6.3.4.11, 6.3.4.15, 6.3.4.9), encoded by SM2011_c01928.
- H(+) + ATP + biotin <-> diphosphate(3-) + biotinyl-5'-AMP in the intracellular. biotin:CoA ligase (AMP-forming) (EC 6.2.1.11, 6.3.4.10, 6.3.4.11, 6.3.4.15, 6.3.4.9), encoded by SM2011_c01928.
- H(+) + NADPH + 3-Ketoglutaryl-[acp] methyl ester <-> NADP(+) + 3-Hydroxyglutaryl-[acp] methyl ester in the intracellular. 3-hydroxyglutaryl-[acp]-methyl-ester:NADP+ oxidoreductase (EC 1.1.1.100), encoded by SM2011_a0854 or SM2011_a0959 or SM2011_b20493 or SM2011_b21383 or SM2011_c00572 or SM2011_c01157 or SM2011_c02522.
- H2O + Enoylglutaryl-[acp] methyl ester <-> 3-Hydroxyglutaryl-[acp] methyl ester in the intracellular. 3-hydroxyglutaryl-[acp]-methyl-ester hydro-lyase (EC 4.2.1.59), encoded by SM2011_c02092 or SM2011_c04277.
- H(+) + NADPH + Enoylglutaryl-[acp] methyl ester <-> NADP(+) + Glutaryl-[acp] methyl ester in the intracellular. glutaryl-[acp]-methyl-ester:NADP+ oxidoreductase (EC 1.3.1.10), encoded by SM2011_c00005 or SM2011_c00326.
- CO(2) + holo-[acyl-carrier protein] + 3-Ketopimeloyl-[acp] methyl ester <-> carboxyacetyl-[acyl-carrier protein] + Glutaryl-[acp] methyl ester in the intracellular. glutaryl-[acp]-methyl-ester:malonyl-[acyl-carrier protein] C-acyltransferase (decarboxylating) (EC 2.3.1.179, 2.3.1.41), encoded by SM2011_c00327 or SM2011_c00574 or SM2011_c04273 or SM2011_c04275.
- CO(2) + holo-[acyl-carrier protein] + 3-Ketoglutaryl-[acp] methyl ester <-> carboxyacetyl-[acyl-carrier protein] + Malonyl-[acp] methyl ester in the intracellular. malonyl-[acyl-carrier protein]-methyl-ester:malonyl-[acyl-carrier protein] C-acyltransferase (EC 2.3.1.179, 2.3.1.41), encoded by SM2011_c00327 or SM2011_c00574 or SM2011_c04273 or SM2011_c04275.
- H(+) + NADPH + 3-Ketopimeloyl-[acp] methyl ester <-> NADP(+) + 3-Hydroxypimeloyl-[acp] methyl ester in the intracellular. 3-hydroxypimeloyl-[acp]-methyl-ester:NADP+ oxidoreductase (EC 1.1.1.100), encoded by SM2011_a0854 or SM2011_a0959 or SM2011_b20493 or SM2011_b21383 or SM2011_c00572 or SM2011_c01157 or SM2011_c02522.
- H2O + Enoylpimeloyl-[acp] methyl ester <-> 3-Hydroxypimeloyl-[acp] methyl ester in the intracellular. 3-hydroxypimeloyl-[acp]-methyl-ester hydro-lyase (EC 4.2.1.59), encoded by SM2011_c02092 or SM2011_c04277.
- H(+) + NADPH + Enoylpimeloyl-[acp] methyl ester <-> Pimelyl-[acyl-carrier protein] methyl ester + NADP(+) in the intracellular. pimelyl-[acyl-carrier protein]-methyl-ester:NADP+ oxidoreductase (EC 1.3.1.10), encoded by SM2011_c00005 or SM2011_c00326.

Genes: SM2011_c01928, SM2011_a0854, SM2011_a0959, SM2011_b20493, SM2011_b21383, SM2011_c00572, SM2011_c01157, SM2011_c02522, SM2011_c02092, SM2011_c04277, SM2011_c00005, SM2011_c00326, SM2011_c00327, SM2011_c00574, SM2011_c04273, SM2011_c04275